Pathway: Vancomycin resistance - Neisseria meningitidis H44/76 (serogroup B)
KEGG pathway nmh01502
Organism: Neisseria meningitidis H44/76 (serogroup B) (Prokaryotes > Bacteria > Betaproteobacteria > Neisseria)
The steps and any description are KEGG's general ones. This genome's genes are matched to them by orthology.
Class: Human Diseases > Drug resistance: antimicrobial

Vancomycin (VCM) is a glycopeptide antibiotic agent that inhibits the synthesis of peptidolgycan in the production of bacterial cell walls. It is active in most Gram-positive bacteria and acts by binding to the D-Ala-D-Ala C-terminus of pentapeptide, thus blocking the addition of subunits to the peptidoglycan backbone. The resistance to VCM was first described among enterococci in the late 1980s in Europe. Subsequently, vancomycin-resistant enteococci (VRE) have been observed in many countries. The genes encoding resistance are carried on plasmids that can tranfer themselves from cell to cell and on tranponsons that can jump from plamids to the chromosome. Up to now, at least six resistance operon types are characterized, namely VanA, VanB, VanC, VanD, VanE and VanG. The VanA and VanB operons are detected on plasmids or in the chromosome, whereas the rest are found in the chromosome. In addition, Streptomyces, which is non-pathogenic, non-glycopeptide-producing actinomycete, also shows high-level resistance to VCM. In Streptomyces, novel genes (vanK and vanJ) are characterized with no counterparts found in the resistance clusters of pathogenic bacteria. The expression of vancomycin resistance pathway is induced by the VanS-VanR two component system, and D-Ala-D-Lac or D-Ala-D-Ser dipsipeptides are formed in place of D-Ala-D-Ala dipeptide. Thus, VCM cannot bind to pentadepsipeptide[D-Lac] or pentadepsipeptide[D-Ser]. The D-Ala-D-Lac variation shows high levels of resistance to VCM, especially in VanA type, wheras the D-Ala-D-Ser variation shows low levels of resistance. The modified pepidoglycan can interact with cross-linking enzymes (PBPs), thus cell wall is successfully formed.

Genes
* NMBH4476_0418: D-alanine--D-alanine ligase B [K01921; EC 6.3.2.4]
* alr (NMBH4476_0576): alanine racemase [K01775; EC 5.1.1.1]
* NMBH4476_0410: UDP-N-acetylmuramoyl-tripeptide--D-alanyl-D-alanine ligase [K01929; EC 6.3.2.10]
* mraY (NMBH4476_0412): phospho-N-acetylmuramoyl-pentapeptide-transferas e [K01000; EC 2.7.8.13]
* murG (NMBH4476_0416): undecaprenyldiphospho-muramoylpentapeptide beta-N-acetylglucosaminyltransferase [K02563; EC 2.4.1.227]
